Ubiquinone and other terpenoid-quinone biosynthesis in Streptococcus agalactiae SS1218
Subsystem of AGORA2 Streptococcus agalactiae SS1218, a genome-scale metabolic model of Streptococcus agalactiae SS1218, version 2.01. It holds 19 reactions and 1 gene.

1. Chorismate pyruvate lyase (CHRPL), EC 4.1.3.40
   chorismate => 4-hydroxybenzoate + Pyruvate  (cytosol)
   MetaNetX MNXR1161

2. Hydroxybenzoate octaprenyltransferase (HBZOPT), EC 2.5.1.39
   4-hydroxybenzoate + all-trans-Octaprenyl diphosphate => 3-Octaprenyl-4-hydroxybenzoate + Diphosphate  (cytosol)
   MetaNetX MNXR55621

3. Octaprenyl-hydroxybenzoate decarboxylase (OPHBDC), EC 4.1.1.-
   3-Octaprenyl-4-hydroxybenzoate + proton => 2-Octaprenylphenol + Carbon dioxide  (cytosol)
   MetaNetX MNXR3978

4. 2-Octaprenylphenol hydroxylase (anaerobic) (OPHHX3)
   2-Octaprenylphenol + 2 ATP + 3 Water + Nicotinamide adenine dinucleotide => 2-Octaprenyl-6-hydroxyphenol + 2 ADP + 3 proton + Nicotinamide adenine dinucleotide - reduced + 2 hydrogenphosphate  (cytosol)
   MetaNetX MNXR3981

5. 2-octaprenyl-6-hydroxyphenol methylase (OHPHM), EC 2.1.1.222, 2.1.1.64
   2-Octaprenyl-6-hydroxyphenol + S-Adenosyl-L-methionine => 2-Octaprenyl-6-methoxyphenol + S-Adenosyl-L-homocysteine + proton  (cytosol)
   MetaNetX MNXR3953

6. 2-octaprenyl-6-methoxyphenol hydroxylase (anaerobic) (OMPHHX3), EC 1.14.13.-
   2-Octaprenyl-6-methoxyphenol + 2 ATP + 3 Water + Nicotinamide adenine dinucleotide => 2-Octaprenyl-6-methoxy-1,4-benzoquinol + 2 ADP + 3 proton + Nicotinamide adenine dinucleotide - reduced + 2 hydrogenphosphate  (cytosol)

7. 2-Octaprenyl-6-methoxy-benzoquinol methylase (OMBZLM), EC 2.1.1.201
   2-Octaprenyl-6-methoxy-1,4-benzoquinol + S-Adenosyl-L-methionine => 2-Octaprenyl-3-methyl-6-methoxy- 1,4-benzoquinol + S-Adenosyl-L-homocysteine + proton  (cytosol)
   MetaNetX MNXR69584

8. 2-Octaprenyl-3-methyl-6-methoxy-1,4-benzoquinol hydroxylase (anaerobic) (OMMBLHX3), EC 1.14.13.-
   2-Octaprenyl-3-methyl-6-methoxy- 1,4-benzoquinol + 2 ATP + 3 Water + Nicotinamide adenine dinucleotide => 2-Octaprenyl-3-methyl-5-hydroxy-6-methoxy-1,4-benzoquinol + 2 ADP + 3 proton + Nicotinamide adenine dinucleotide - reduced + 2 hydrogenphosphate  (cytosol)
   MetaNetX MNXR69587

9. 3-Dimethylubiquinonol 3-methyltransferase (DMQMT), EC 2.1.1.64
   2-Octaprenyl-3-methyl-5-hydroxy-6-methoxy-1,4-benzoquinol + S-Adenosyl-L-methionine => S-Adenosyl-L-homocysteine + proton + Ubiquinol-8  (cytosol)
   MetaNetX MNXR1632

10. S-adenosylmethione:2-demthylmenaquinone methyltransferase (menaquinone 7), reversed (AMMQT7rev), EC 2.1.1.163
   S-Adenosyl-L-homocysteine + proton + Menaquinone 7 => 2-Demethylmenaquinone 7 + S-Adenosyl-L-methionine  (cytosol)
   MetaNetX MNXR81103

11. 1,4-dihydroxy-2-naphthoate polyprenyltransferase (DHNAOT7), EC 2.5.1.74
   2-Demethylmenaquinone 7 + Carbon dioxide + Nicotinamide adenine dinucleotide - reduced + Diphosphate => 1,4-Dihydroxy-2-naphthoate + all-trans-Heptaprenyl diphosphate + Nicotinamide adenine dinucleotide  (cytosol)
   MetaNetX MNXR79883

12. 1,4-dihydroxy-2-naphthoate octaprenyltransferase (DHNAOT4), EC 2.5.1.74
   1,4-Dihydroxy-2-naphthoate + proton + all-trans-Octaprenyl diphosphate => 2-Demethylmenaquinol 8 + Carbon dioxide + Diphosphate  (cytosol)
   MetaNetX MNXR55224

13. S-adenosylmethione:2-demthylmenaquinole methyltransferase (menaquinone 8) (AMMQLT8), EC 2.1.1.163
   2-Demethylmenaquinol 8 + S-Adenosyl-L-methionine => S-Adenosyl-L-homocysteine + proton + Menaquinol 8  (cytosol)
   MetaNetX MNXR710

14. S-adenosylmethione:2-demthylmenaquinone methyltransferase (menaquinone 8) (AMMQT8r)
   2-Demethylmenaquinone 8 + S-Adenosyl-L-methionine <=> S-Adenosyl-L-homocysteine + proton + Menaquinone 8  (cytosol)
   Genes: 1266068.3.416.peg
   MetaNetX MNXR68360

15. 2 succinyl 6 hydroxy 2 4 cyclohexadiene 1 carboxylate synthase (2S6HCC), EC 4.2.99.20, 2.2.1.9
   2-Oxoglutarate + proton + Isochorismate <=> 2-Succinyl-6-hydroxy-2,4-cyclohexadiene-1-carboxylate + Carbon dioxide + Pyruvate  (cytosol)
   MetaNetX MNXR27537

16. O-succinylbenzoate-CoA synthase (SUCBZS), EC 4.2.1.-
   2-Succinyl-6-hydroxy-2,4-cyclohexadiene-1-carboxylate => Water + o-Succinylbenzoate  (cytosol)
   MetaNetX MNXR4945

17. o-succinylbenzoate-CoA ligase (SUCBZL), EC 6.2.1.26
   ATP + Coenzyme A + o-Succinylbenzoate => AMP + Diphosphate + O-Succinylbenzoyl-CoA  (cytosol)
   MetaNetX MNXR4944

18. naphthoate synthase (NPHS), EC 4.1.3.36
   O-Succinylbenzoyl-CoA => Coenzyme A + 1,4-Dihydroxy-2-naphthoate  (cytosol)
   MetaNetX MNXR3857

19. isochorismate synthase (ICHORS), EC 5.4.99.6
   chorismate <=> Isochorismate  (cytosol)
   MetaNetX MNXR3070